Glutamate metabolism in Mobiluncus mulieris ATCC 35243
Subsystem of EMBL GEMs Mobiluncus mulieris ATCC 35243, a genome-scale metabolic model of Mobiluncus mulieris ATCC 35243. It holds 3 reactions and 3 genes.
The model file names no subsystems; reactions are grouped by the subsystem or pathway that their identifiers have in BiGG, VMH, KEGG or MetaCyc, so a group may be only a fragment of its pathway.

1. Glutamine synthetase, EC 6.3.1.2
   ATP + L-Glutamate + Ammonium → ADP + L-Glutamine + H+ + Phosphate  (cytosol)
   Genes: glnA [WP_004012314_1]

2. Glutamate dehydrogenase  NAD, EC 1.4.1.4
   L-Glutamate + H2O + NAD+ → 2-Oxoglutarate + H+ + NADH + Ammonium  (cytosol)
   Genes: WP_081443317.1

3. Glutamate dehydrogenase (NADP), EC 1.4.1.4
   L-Glutamate + H2O + NADP+ ⇌ 2-Oxoglutarate + H+ + NADPH + Ammonium  (cytosol)
   Genes: gdhA [WP_004013639_1] or WP_081443317.1

Genes: glnA, WP_081443317.1, gdhA